Arginine and proline metabolism in Limosilactobacillus oris
Subsystem of Lactobacillus oris PB013-T2-3 (Tjmoutinho/Lactobacillus), a genome-scale metabolic model of Limosilactobacillus oris. It holds 15 reactions and 18 genes.
The model file names no subsystems; reactions are grouped by the subsystem or pathway that their identifiers have in BiGG, VMH, KEGG or MetaCyc, so a group may be only a fragment of its pathway.

1. Creatinine iminohydrolase (rxn02090_c), EC 3.5.4.1, 3.5.4.21
   H2O + H+ + Creatinine ⇌ NH3 + N-Methylhydantoin  (cytosol)
   Genes: 908339_._3_._peg_._667

2. 1-Pyrroline-4-hydroxy-2-carboxylate aminohydrolase (decyclizing) (rxn01635_c), EC 3.5.4.22
   NH3 + 2,5-Dioxopentanoate → H2O + H+ + 1-Pyrroline-4-hydroxy-2-carboxylate  (cytosol)
   Genes: 908339_._3_._peg_._665

3. L-glutamate 5-semialdehyde dehydratase (spontaneous) (rxn02374_c)
   L-Glutamate5-semialdehyde → H2O + H+ + 1-Pyrroline-5-carboxylate  (cytosol)

4. L-Proline:NADP+ 5-oxidoreductase (rxn00931_c), EC 1.5.1.2
   NADP + L-Proline ⇌ NADPH + 2 H+ + 1-Pyrroline-5-carboxylate  (cytosol)
   Genes: 908339_._3_._peg_._1074

5. L-Proline:NAD+ 5-oxidoreductase (rxn00929_c), EC 1.5.1.2
   NAD + L-Proline ⇌ NADH + 2 H+ + 1-Pyrroline-5-carboxylate  (cytosol)
   Genes: 908339_._3_._peg_._1074

6. gamma-glutamyl-gamma aminobutyric acid dehydrogenase (rxn05127_c), EC 1.2.1.-
   H2O + NADP + gamma-glutamyl-gamma-butyraldehyde → NADPH + 2 H+ + gamma-Glutamyl-GABA  (cytosol)
   Genes: 908339_._3_._peg_._1765

7. 4-Guanidinobutanamide amidohydrolase (rxn02275_c), EC 3.5.1.4
   H2O + 4-Guanidinobutanamide → NH3 + 4-Guanidinobutanoate  (cytosol)
   Genes: 908339_._3_._peg_._1

8. L-Arginine:4-aminobutanoate amidinotransferase (rxn01461_c), EC 2.1.4.1
   L-Arginine + GABA ⇌ Ornithine + 4-Guanidinobutanoate  (cytosol)
   Genes: 908339_._3_._peg_._1906

9. L-ornithine carboxy-lyase (putrescine-forming) (rxn00470_c), EC 4.1.1.17
   Ornithine + H+ → CO2 + Putrescine  (cytosol)
   Genes: 908339_._3_._peg_._976 or 908339_._3_._peg_._423

10. N2-Acetyl-L-ornithine amidohydrolase (rxn00469_c), EC 3.5.1.14, 3.5.1.16
   H2O + N-Acetylornithine ⇌ Acetate + Ornithine  (cytosol)
   Genes: 908339_._3_._peg_._141 or 908339_._3_._peg_._383

11. carbamoyl-phosphate:N2-acetyl-L-ornithine carbamoyltransferase (rxn05012_c), EC 2.1.3.9
   Carbamoylphosphate + N-Acetylornithine → Phosphate + H+ + N-Acetyl-L-citrulline  (cytosol)
   Genes: 908339_._3_._peg_._1904

12. 4-aminobutanal:NAD+ 1-oxidoreductase (rxn01851_c), EC 1.2.1.-, 1.2.1.19, 1.2.1.3
   H2O + NAD + 4-Aminobutanal → NADH + 2 H+ + GABA  (cytosol)
   Genes: 908339_._3_._peg_._1765 or 908339_._3_._peg_._274

13. rxn05126 (rxn05126_c), EC 1.2.1.-
   H2O + NAD + gamma-glutamyl-gamma-butyraldehyde → NADH + 2 H+ + gamma-Glutamyl-GABA  (cytosol)
   Genes: 908339_._3_._peg_._1765

14. 5-Aminopentanoate:lipoate oxidoreductase (cyclizing) (rxn02029_c), EC 1.21.4.1, 1.4.1.12
   5-Aminopentanoate + Lipoate ⇌ D-Proline + Dihydrolipoate  (cytosol)
   Genes: (908339_._3_._peg_._1577 or 908339_._3_._peg_._1578 or 908339_._3_._peg_._1579) or (908339_._3_._peg_._1575 or 908339_._3_._peg_._1581) or (908339_._3_._peg_._1575 or 908339_._3_._peg_._1581)

15. proline racemase (rxn00933_c), EC 5.1.1.4
   L-Proline ⇌ D-Proline  (cytosol)
   Genes: 908339_._3_._peg_._1574